ecModel_batch (SysBioChalmers/EnzymeConstrained_humanModels): Folate metabolism
Organism: Homo sapiens
117 reactions and 20 genes.

reaction | equation | compartment | EC | gene rule | PMID
arm_HMR_4656: (arm) | folate + NADPH -> pmet_HMR_4656 | mitochondria | - | DHFR2 or DHFR | -
HMR_4656No1: (No1) | 5.4466e-06 prot_Q86XF0 [extracellular] + pmet_HMR_4656 [mitochondria] -> dihydrofolate [mitochondria] + NADP+ [mitochondria] | several | - | DHFR2 | -
arm_HMR_4335: (arm) | dihydrofolate + H+ + NADPH -> pmet_HMR_4335 | mitochondria | - | DHFR2 or DHFR | -
HMR_4335No1: (No1) | 5.4466e-06 prot_Q86XF0 [extracellular] + pmet_HMR_4335 [mitochondria] -> NADP+ [mitochondria] + THF [mitochondria] | several | - | DHFR2 | -
arm_HMR_4340: (arm) | ATP + formate + THF -> pmet_HMR_4340 | mitochondria | - | MTHFD2 or MTHFD1L or MTHFD2L | -
HMR_4340No1: (No1) | pmet_HMR_4340 [mitochondria] + 2.073e-06 prot_P13995 [extracellular] -> 10-formyl-THF [mitochondria] + ADP [mitochondria] + Pi [mitochondria] | several | - | MTHFD2 | -
arm_HMR_4505: (arm) | 10-formyl-THF + H+ -> pmet_HMR_4505 | mitochondria | - | MTHFD2 or MTHFD1L or MTHFD2L | -
HMR_4505No1: (No1) | 2.073e-06 prot_P13995 [extracellular] + pmet_HMR_4505 [mitochondria] -> 5,10-methenyl-THF [mitochondria] + H2O [mitochondria] | several | - | MTHFD2 | -
arm_HMR_4440: (arm) | 5,10-methenyl-THF + NADH -> pmet_HMR_4440 | mitochondria | - | MTHFD2 or PRPF31 or MTHFD2L | -
HMR_4440No1: (No1) | 2.073e-06 prot_P13995 [extracellular] + pmet_HMR_4440 [mitochondria] -> 5,10-methylene-THF [mitochondria] + NAD+ [mitochondria] | several | - | MTHFD2 | -
arm_HMR_4440_REV: (reversible) (arm) | 5,10-methylene-THF + NAD+ -> pmet_HMR_4440_REV | mitochondria | - | MTHFD2 or PRPF31 or MTHFD2L | -
HMR_4440_REVNo1: (reversible) (No1) | 2.073e-06 prot_P13995 [extracellular] + pmet_HMR_4440_REV [mitochondria] -> 5,10-methenyl-THF [mitochondria] + NADH [mitochondria] | several | - | MTHFD2 | -
arm_HMR_4444: (arm) | 5,10-methenyl-THF + NADPH -> pmet_HMR_4444 | mitochondria | - | MTHFD2 or MTHFD1 or MTHFD1L | -
HMR_4444No1: (No1) | 2.073e-06 prot_P13995 [extracellular] + pmet_HMR_4444 [mitochondria] -> 5,10-methylene-THF [mitochondria] + NADP+ [mitochondria] | several | - | MTHFD2 | -
arm_HMR_4444_REV: (reversible) (arm) | 5,10-methylene-THF + NADP+ -> pmet_HMR_4444_REV | mitochondria | - | MTHFD2 or MTHFD1 or MTHFD1L | -
HMR_4444_REVNo1: (reversible) (No1) | 2.073e-06 prot_P13995 [extracellular] + pmet_HMR_4444_REV [mitochondria] -> 5,10-methenyl-THF [mitochondria] + NADPH [mitochondria] | several | - | MTHFD2 | -
HMR_4665No1: (No1) | 5,10-methenyl-THF [mitochondria] + H2O [mitochondria] + 3.0899e-07 prot_P09622 [extracellular] + 3.0899e-07 prot_P23378 [extracellular] + 3.0899e-07 prot_P23434 [extracellular] + 3.0899e-07 prot_P48728 [extracellular] -> 5-formyl-THF [mitochondria] + H+ [mitochondria] | several | - | DLD and GCSH and AMT and GLDC | -
HMR_4666No1: (No1) | 5-formyl-THF [mitochondria] + ATP [mitochondria] + 0.00027778 prot_P49914 [extracellular] -> 5,10-methenyl-THF [mitochondria] + ADP [mitochondria] + Pi [mitochondria] | several | - | MTHFS | -
arm_HMR_4505_REV: (reversible) (arm) | 5,10-methenyl-THF + H2O -> pmet_HMR_4505_REV | mitochondria | - | MTHFD2 or MTHFD1L or MTHFD2L | -
HMR_4505_REVNo1: (reversible) (No1) | 2.073e-06 prot_P13995 [extracellular] + pmet_HMR_4505_REV [mitochondria] -> 10-formyl-THF [mitochondria] + H+ [mitochondria] | several | - | MTHFD2 | -
HMR_7909No1: (No1) | 10-formyl-THF [mitochondria] + 4 ATP [mitochondria] + 4 glutamate [mitochondria] + 0.00023742 prot_Q05932 [extracellular] -> 10-formyl-THF-glu(5) [mitochondria] + 4 ADP [mitochondria] + 4 H+ [mitochondria] + 4 Pi [mitochondria] | several | - | FPGS | -
HMR_7911No1: (No1) | 10-formyl-THF-glu(5) [mitochondria] + ATP [mitochondria] + glutamate [mitochondria] + 0.00023742 prot_Q05932 [extracellular] -> 10-formyl-THF-glu(6) [mitochondria] + ADP [mitochondria] + H+ [mitochondria] + Pi [mitochondria] | several | - | FPGS | -
HMR_7913No1: (No1) | 10-formyl-THF-glu(6) [mitochondria] + ATP [mitochondria] + glutamate [mitochondria] + 0.00023742 prot_Q05932 [extracellular] -> 10-formyl-THF-glu(7) [mitochondria] + ADP [mitochondria] + H+ [mitochondria] + Pi [mitochondria] | several | - | FPGS | -
HMR_4505_REVNo2: (reversible) (No2) | 1.7361e-05 prot_Q6UB35 [extracellular] + pmet_HMR_4505_REV [mitochondria] -> 10-formyl-THF [mitochondria] + H+ [mitochondria] | several | - | MTHFD1L | -
HMR_4505_REVNo3: (reversible) (No3) | 2.073e-06 prot_Q9H903 [extracellular] + pmet_HMR_4505_REV [mitochondria] -> 10-formyl-THF [mitochondria] + H+ [mitochondria] | several | - | MTHFD2L | -
HMR_4444_REVNo2: (reversible) (No2) | 2.7778e-05 prot_P11586 [extracellular] + pmet_HMR_4444_REV [mitochondria] -> 5,10-methenyl-THF [mitochondria] + NADPH [mitochondria] | several | - | MTHFD1 | -
HMR_4444_REVNo3: (reversible) (No3) | 1.7361e-05 prot_Q6UB35 [extracellular] + pmet_HMR_4444_REV [mitochondria] -> 5,10-methenyl-THF [mitochondria] + NADPH [mitochondria] | several | - | MTHFD1L | -
HMR_4444No2: (No2) | 2.073e-06 prot_P11586 [extracellular] + pmet_HMR_4444 [mitochondria] -> 5,10-methylene-THF [mitochondria] + NADP+ [mitochondria] | several | - | MTHFD1 | -
HMR_4444No3: (No3) | 1.7361e-05 prot_Q6UB35 [extracellular] + pmet_HMR_4444 [mitochondria] -> 5,10-methylene-THF [mitochondria] + NADP+ [mitochondria] | several | - | MTHFD1L | -
HMR_4440_REVNo2: (reversible) (No2) | 2.073e-06 prot_Q8WWY3 [extracellular] + pmet_HMR_4440_REV [mitochondria] -> 5,10-methenyl-THF [mitochondria] + NADH [mitochondria] | several | - | PRPF31 | -
HMR_4440_REVNo3: (reversible) (No3) | 2.073e-06 prot_Q9H903 [extracellular] + pmet_HMR_4440_REV [mitochondria] -> 5,10-methenyl-THF [mitochondria] + NADH [mitochondria] | several | - | MTHFD2L | -
HMR_4440No2: (No2) | pmet_HMR_4440 [mitochondria] + 2.073e-06 prot_Q8WWY3 [extracellular] -> 5,10-methylene-THF [mitochondria] + NAD+ [mitochondria] | several | - | PRPF31 | -
HMR_4440No3: (No3) | 2.073e-06 prot_Q9H903 [extracellular] + pmet_HMR_4440 [mitochondria] -> 5,10-methylene-THF [mitochondria] + NAD+ [mitochondria] | several | - | MTHFD2L | -
HMR_4505No2: (No2) | 1.7361e-05 prot_Q6UB35 [extracellular] + pmet_HMR_4505 [mitochondria] -> 5,10-methenyl-THF [mitochondria] + H2O [mitochondria] | several | - | MTHFD1L | -
HMR_4505No3: (No3) | 2.073e-06 prot_Q9H903 [extracellular] + pmet_HMR_4505 [mitochondria] -> 5,10-methenyl-THF [mitochondria] + H2O [mitochondria] | several | - | MTHFD2L | -
HMR_4340No2: (No2) | pmet_HMR_4340 [mitochondria] + 4.5687e-05 prot_Q6UB35 [extracellular] -> 10-formyl-THF [mitochondria] + ADP [mitochondria] + Pi [mitochondria] | several | - | MTHFD1L | -
HMR_4340No3: (No3) | pmet_HMR_4340 [mitochondria] + 2.073e-06 prot_Q9H903 [extracellular] -> 10-formyl-THF [mitochondria] + ADP [mitochondria] + Pi [mitochondria] | several | - | MTHFD2L | -
HMR_8115No1: (No1) | 4 ATP [mitochondria] + 4 glutamate [mitochondria] + THF [mitochondria] + 0.00023742 prot_Q05932 [extracellular] -> 4 ADP [mitochondria] + 4 H+ [mitochondria] + pentaglutamyl-folate(THF) [mitochondria] + 4 Pi [mitochondria] | several | - | FPGS | -
HMR_8116No1: (No1) | ATP [mitochondria] + glutamate [mitochondria] + pentaglutamyl-folate(THF) [mitochondria] + 0.00023742 prot_Q05932 [extracellular] -> ADP [mitochondria] + H+ [mitochondria] + hexaglutamyl-folate(THF) [mitochondria] + Pi [mitochondria] | several | - | FPGS | -
HMR_8117No1: (No1) | ATP [mitochondria] + glutamate [mitochondria] + hexaglutamyl-folate(THF) [mitochondria] + 0.00023742 prot_Q05932 [extracellular] -> ADP [mitochondria] + H+ [mitochondria] + heptaglutamyl-folate(THF) [mitochondria] + Pi [mitochondria] | several | - | FPGS | -
HMR_3923No1: (No1) | glycine [mitochondria] + NAD+ [mitochondria] + THF [mitochondria] + 4.8393e-07 prot_P09622 [extracellular] + 4.8393e-07 prot_P23378 [extracellular] + 4.8393e-07 prot_P23434 [extracellular] + 4.8393e-07 prot_P48728 [extracellular] -> 5,10-methylene-THF [mitochondria] + CO2 [mitochondria] + H+ [mitochondria] + NADH [mitochondria] + NH3 [mitochondria] | several | - | DLD and GCSH and AMT and GLDC | -
arm_HMR_4335_REV: (reversible) (arm) | NADP+ + THF -> pmet_HMR_4335_REV | mitochondria | - | DHFR2 or DHFR | -
HMR_4335_REVNo1: (reversible) (No1) | 5.4466e-06 prot_Q86XF0 [extracellular] + pmet_HMR_4335_REV [mitochondria] -> dihydrofolate [mitochondria] + H+ [mitochondria] + NADPH [mitochondria] | several | - | DHFR2 | -
HMR_8112No1: (No1) | 4 ATP [mitochondria] + dihydrofolate [mitochondria] + 4 glutamate [mitochondria] + 0.00023742 prot_Q05932 [extracellular] -> 4 ADP [mitochondria] + 4 H+ [mitochondria] + pentaglutamyl-folate(DHF) [mitochondria] + 4 Pi [mitochondria] | several | - | FPGS | -
HMR_8113No1: (No1) | ATP [mitochondria] + glutamate [mitochondria] + pentaglutamyl-folate(DHF) [mitochondria] + 0.00023742 prot_Q05932 [extracellular] -> ADP [mitochondria] + H+ [mitochondria] + hexaglutamyl-folate(DHF) [mitochondria] + Pi [mitochondria] | several | - | FPGS | -
HMR_8114No1: (No1) | ATP [mitochondria] + glutamate [mitochondria] + hexaglutamyl-folate(DHF) [mitochondria] + 0.00023742 prot_Q05932 [extracellular] -> ADP [mitochondria] + H+ [mitochondria] + heptaglutamyl-folate(DHF) [mitochondria] + Pi [mitochondria] | several | - | FPGS | -
HMR_4335_REVNo2: (reversible) (No2) | 5.4466e-06 prot_P00374 [extracellular] + pmet_HMR_4335_REV [mitochondria] -> dihydrofolate [mitochondria] + H+ [mitochondria] + NADPH [mitochondria] | several | - | DHFR | -
HMR_4335No2: (No2) | 5.4466e-06 prot_P00374 [extracellular] + pmet_HMR_4335 [mitochondria] -> NADP+ [mitochondria] + THF [mitochondria] | several | - | DHFR | -
HMR_4656No2: (No2) | 5.4466e-06 prot_P00374 [extracellular] + pmet_HMR_4656 [mitochondria] -> dihydrofolate [mitochondria] + NADP+ [mitochondria] | several | - | DHFR | -
HMR_7145No1: (No1) | GTP [cytosol] + H2O [cytosol] + 0.39683 prot_Q9NZB8 [extracellular] -> cPMP [cytosol] + PPi [cytosol] | several | - | MOCS1 | -
HMR_7146No1: (No1) | cPMP [cytosol] + 2 PAPS [cytosol] + 1.213e-06 prot_O96007 [extracellular] -> molybdopterin [cytosol] + 2 PAP [cytosol] | several | - | MOCS2 | -
HMR_7147No1: (No1) | ATP [cytosol] + H+ [cytosol] + molybdopterin [cytosol] + 0.23148 prot_Q9NQX3 [extracellular] -> adenylated molybdopterin [cytosol] + PPi [cytosol] | several | - | GPHN | -
HMR_7922No1: (No1) | 10-formyl-THF-glu(7) + H2O + 5.763e-06 prot_Q92820 -> 10-formyl-THF-glu(6) + glutamate | extracellular | - | GGH | -
HMR_7921No1: (No1) | 10-formyl-THF-glu(6) + H2O + 5.763e-06 prot_Q92820 -> 10-formyl-THF-glu(5) + glutamate | extracellular | - | GGH | -
HMR_7920No1: (No1) | 10-formyl-THF-glu(5) + 4 H2O + 5.763e-06 prot_Q92820 -> 10-formyl-THF + 4 glutamate | extracellular | - | GGH | -
HMR_7925No1: (No1) | 10-formyl-THF-glu(7) [lysosome] + H2O [lysosome] + 5.763e-06 prot_Q92820 [extracellular] -> 10-formyl-THF-glu(6) [lysosome] + glutamate [lysosome] | several | - | GGH | -
HMR_7919No1: (No1) | 10-formyl-THF-glu(6) [lysosome] + H2O [lysosome] + 5.763e-06 prot_Q92820 [extracellular] -> 10-formyl-THF-glu(5) [lysosome] + glutamate [lysosome] | several | - | GGH | -
HMR_7916No1: (No1) | 10-formyl-THF-glu(5) [lysosome] + 4 H2O [lysosome] + 5.763e-06 prot_Q92820 [extracellular] -> 10-formyl-THF [lysosome] + 4 glutamate [lysosome] | several | - | GGH | -
HMR_8139No1: (No1) | H2O + heptaglutamyl-folate(DHF) + 5.763e-06 prot_Q92820 -> glutamate + hexaglutamyl-folate(DHF) | extracellular | - | GGH | -
HMR_8135No1: (No1) | H2O + hexaglutamyl-folate(DHF) + 5.763e-06 prot_Q92820 -> glutamate + pentaglutamyl-folate(DHF) | extracellular | - | GGH | -
HMR_8129No1: (No1) | 4 H2O + pentaglutamyl-folate(DHF) + 5.763e-06 prot_Q92820 -> dihydrofolate + 4 glutamate | extracellular | - | GGH | -
HMR_8140No1: (No1) | H2O [lysosome] + heptaglutamyl-folate(DHF) [lysosome] + 5.763e-06 prot_Q92820 [extracellular] -> glutamate [lysosome] + hexaglutamyl-folate(DHF) [lysosome] | several | - | GGH | -
HMR_8136No1: (No1) | H2O [lysosome] + hexaglutamyl-folate(DHF) [lysosome] + 5.763e-06 prot_Q92820 [extracellular] -> glutamate [lysosome] + pentaglutamyl-folate(DHF) [lysosome] | several | - | GGH | -
HMR_8130No1: (No1) | 4 H2O [lysosome] + pentaglutamyl-folate(DHF) [lysosome] + 5.763e-06 prot_Q92820 [extracellular] -> dihydrofolate [lysosome] + 4 glutamate [lysosome] | several | - | GGH | -
HMR_8141No1: (No1) | H2O + heptaglutamyl-folate(THF) + 5.763e-06 prot_Q92820 -> glutamate + hexaglutamyl-folate(THF) | extracellular | - | GGH | -
HMR_8137No1: (No1) | H2O + hexaglutamyl-folate(THF) + 5.763e-06 prot_Q92820 -> glutamate + pentaglutamyl-folate(THF) | extracellular | - | GGH | -
HMR_8132No1: (No1) | 4 H2O + pentaglutamyl-folate(THF) + 5.763e-06 prot_Q92820 -> 4 glutamate + THF | extracellular | - | GGH | -
HMR_8142No1: (No1) | H2O [lysosome] + heptaglutamyl-folate(THF) [lysosome] + 5.763e-06 prot_Q92820 [extracellular] -> glutamate [lysosome] + hexaglutamyl-folate(THF) [lysosome] | several | - | GGH | -
HMR_8138No1: (No1) | H2O [lysosome] + hexaglutamyl-folate(THF) [lysosome] + 5.763e-06 prot_Q92820 [extracellular] -> glutamate [lysosome] + pentaglutamyl-folate(THF) [lysosome] | several | - | GGH | -
HMR_8133No1: (No1) | 4 H2O [lysosome] + pentaglutamyl-folate(THF) [lysosome] + 5.763e-06 prot_Q92820 [extracellular] -> 4 glutamate [lysosome] + THF [lysosome] | several | - | GGH | -
HMR_8143No1: (No1) | 5-formyl-THF [cytosol] + ATP [cytosol] + 0.00027778 prot_P49914 [extracellular] -> 5,10-methenyl-THF [cytosol] + ADP [cytosol] + Pi [cytosol] | several | - | MTHFS | -
HMR_4442No1: (No1) | 5,10-methenyl-THF [cytosol] + NADPH [cytosol] + 2.073e-06 prot_P11586 [extracellular] -> 5,10-methylene-THF [cytosol] + NADP+ [cytosol] | several | - | MTHFD1 | -
HMR_4446No1: (No1) | 5,10-methylene-THF [cytosol] + 2 H+ [cytosol] + NADPH [cytosol] + 1.7361e-06 prot_P42898 [extracellular] -> 5-methyl-THF [cytosol] + NADP+ [cytosol] | several | - | MTHFR | -
HMR_4448No1: (No1) | 5,10-methylene-THF [cytosol] + 2 H+ [cytosol] + NADH [cytosol] + 1.7361e-06 prot_P42898 [extracellular] -> 5-methyl-THF [cytosol] + NAD+ [cytosol] | several | - | MTHFR | -
HMR_4442_REVNo1: (reversible) (No1) | 5,10-methylene-THF [cytosol] + NADP+ [cytosol] + 2.7778e-05 prot_P11586 [extracellular] -> 5,10-methenyl-THF [cytosol] + NADPH [cytosol] | several | - | MTHFD1 | -
HMR_8144No1: (No1) | 5,10-methenyl-THF [cytosol] + NADH [cytosol] + 2.073e-06 prot_P11586 [extracellular] -> 5,10-methylene-THF [cytosol] + NAD+ [cytosol] | several | - | MTHFD1 | -
HMR_8144_REVNo1: (reversible) (No1) | 5,10-methylene-THF [cytosol] + NAD+ [cytosol] + 2.0425e-06 prot_P11586 [extracellular] -> 5,10-methenyl-THF [cytosol] + NADH [cytosol] | several | - | MTHFD1 | -
HMR_4503_REVNo1: (reversible) (No1) | 5,10-methenyl-THF [cytosol] + H2O [cytosol] + 2.073e-06 prot_P11586 [extracellular] -> 10-formyl-THF [cytosol] + H+ [cytosol] | several | - | MTHFD1 | -
HMR_4336No1: (No1) | 10-formyl-THF [cytosol] + H2O [cytosol] + NADP+ [cytosol] + 0.00027778 prot_Q3SY69 [extracellular] -> CO2 [cytosol] + H+ [cytosol] + NADPH [cytosol] + THF [cytosol] | several | - | ALDH1L2 | -
HMR_4338No1: (No1) | ATP [cytosol] + formate [cytosol] + THF [cytosol] + 4.5687e-05 prot_P11586 [extracellular] -> 10-formyl-THF [cytosol] + ADP [cytosol] + Pi [cytosol] | several | - | MTHFD1 | -
HMR_4503No1: (No1) | 10-formyl-THF [cytosol] + H+ [cytosol] + 2.073e-06 prot_P11586 [extracellular] -> 5,10-methenyl-THF [cytosol] + H2O [cytosol] | several | - | MTHFD1 | -
HMR_7908No1: (No1) | 10-formyl-THF [cytosol] + 4 ATP [cytosol] + 4 glutamate [cytosol] + 0.00023742 prot_Q05932 [extracellular] -> 10-formyl-THF-glu(5) [cytosol] + 4 ADP [cytosol] + 4 H+ [cytosol] + 4 Pi [cytosol] | several | - | FPGS | -
HMR_7910No1: (No1) | 10-formyl-THF-glu(5) [cytosol] + ATP [cytosol] + glutamate [cytosol] + 0.00023742 prot_Q05932 [extracellular] -> 10-formyl-THF-glu(6) [cytosol] + ADP [cytosol] + H+ [cytosol] + Pi [cytosol] | several | - | FPGS | -
HMR_7912No1: (No1) | 10-formyl-THF-glu(6) [cytosol] + ATP [cytosol] + glutamate [cytosol] + 0.00023742 prot_Q05932 [extracellular] -> 10-formyl-THF-glu(7) [cytosol] + ADP [cytosol] + H+ [cytosol] + Pi [cytosol] | several | - | FPGS | -
HMR_8108No1: (No1) | 4 ATP [cytosol] + 4 glutamate [cytosol] + THF [cytosol] + 0.00023742 prot_Q05932 [extracellular] -> 4 ADP [cytosol] + 4 H+ [cytosol] + pentaglutamyl-folate(THF) [cytosol] + 4 Pi [cytosol] | several | - | FPGS | -
HMR_8109No1: (No1) | ATP [cytosol] + glutamate [cytosol] + pentaglutamyl-folate(THF) [cytosol] + 0.00023742 prot_Q05932 [extracellular] -> ADP [cytosol] + H+ [cytosol] + hexaglutamyl-folate(THF) [cytosol] + Pi [cytosol] | several | - | FPGS | -
HMR_8110No1: (No1) | ATP [cytosol] + glutamate [cytosol] + hexaglutamyl-folate(THF) [cytosol] + 0.00023742 prot_Q05932 [extracellular] -> ADP [cytosol] + H+ [cytosol] + heptaglutamyl-folate(THF) [cytosol] + Pi [cytosol] | several | - | FPGS | -
arm_HMR_4332_REV: (reversible) (arm) | NAD+ + THF -> pmet_HMR_4332_REV | cytosol | - | DHFR2 or DHFR | -
HMR_4332_REVNo1: (reversible) (No1) | 5.4466e-06 prot_Q86XF0 [extracellular] + pmet_HMR_4332_REV [cytosol] -> dihydrofolate [cytosol] + H+ [cytosol] + NADH [cytosol] | several | - | DHFR2 | -
arm_HMR_4332: (arm) | dihydrofolate + H+ + NADH -> pmet_HMR_4332 | cytosol | - | DHFR2 or DHFR | -
HMR_4332No1: (No1) | pmet_HMR_4332 [cytosol] + 5.4466e-06 prot_Q86XF0 [extracellular] -> NAD+ [cytosol] + THF [cytosol] | several | - | DHFR2 | -
arm_HMR_4333_REV: (reversible) (arm) | NADP+ + THF -> pmet_HMR_4333_REV | cytosol | - | DHFR2 or DHFR | -
HMR_4333_REVNo1: (reversible) (No1) | 5.4466e-06 prot_Q86XF0 [extracellular] + pmet_HMR_4333_REV [cytosol] -> dihydrofolate [cytosol] + H+ [cytosol] + NADPH [cytosol] | several | - | DHFR2 | -
arm_HMR_4333: (arm) | dihydrofolate + H+ + NADPH -> pmet_HMR_4333 | cytosol | - | DHFR2 or DHFR | -
HMR_4333No1: (No1) | 5.4466e-06 prot_Q86XF0 [extracellular] + pmet_HMR_4333 [cytosol] -> NADP+ [cytosol] + THF [cytosol] | several | - | DHFR2 | -
HMR_4333No2: (No2) | 5.4466e-06 prot_P00374 [extracellular] + pmet_HMR_4333 [cytosol] -> NADP+ [cytosol] + THF [cytosol] | several | - | DHFR | -
HMR_8105No1: (No1) | 4 ATP [cytosol] + dihydrofolate [cytosol] + 4 glutamate [cytosol] + 0.00023742 prot_Q05932 [extracellular] -> 4 ADP [cytosol] + 4 H+ [cytosol] + pentaglutamyl-folate(DHF) [cytosol] + 4 Pi [cytosol] | several | - | FPGS | -
HMR_8106No1: (No1) | ATP [cytosol] + glutamate [cytosol] + pentaglutamyl-folate(DHF) [cytosol] + 0.00023742 prot_Q05932 [extracellular] -> ADP [cytosol] + H+ [cytosol] + hexaglutamyl-folate(DHF) [cytosol] + Pi [cytosol] | several | - | FPGS | -
HMR_8107No1: (No1) | ATP [cytosol] + glutamate [cytosol] + hexaglutamyl-folate(DHF) [cytosol] + 0.00023742 prot_Q05932 [extracellular] -> ADP [cytosol] + H+ [cytosol] + heptaglutamyl-folate(DHF) [cytosol] + Pi [cytosol] | several | - | FPGS | -
arm_HMR_4654_REV: (reversible) (arm) | dihydrofolate + NAD+ -> pmet_HMR_4654_REV | cytosol | - | DHFR2 or DHFR | -
HMR_4654_REVNo1: (reversible) (No1) | 5.4466e-06 prot_Q86XF0 [extracellular] + pmet_HMR_4654_REV [cytosol] -> folate [cytosol] + NADH [cytosol] | several | - | DHFR2 | -
arm_HMR_4654: (arm) | folate + NADH -> pmet_HMR_4654 | cytosol | - | DHFR2 or DHFR | -
HMR_4654No1: (No1) | 0.0002572 prot_Q86XF0 [extracellular] + pmet_HMR_4654 [cytosol] -> dihydrofolate [cytosol] + NAD+ [cytosol] | several | - | DHFR2 | -
arm_HMR_4655_REV: (reversible) (arm) | dihydrofolate + NADP+ -> pmet_HMR_4655_REV | cytosol | - | DHFR2 or DHFR | -
HMR_4655_REVNo1: (reversible) (No1) | 5.4466e-06 prot_Q86XF0 [extracellular] + pmet_HMR_4655_REV [cytosol] -> folate [cytosol] + NADPH [cytosol] | several | - | DHFR2 | -
arm_HMR_4655: (arm) | folate + NADPH -> pmet_HMR_4655 | cytosol | - | DHFR2 or DHFR | -
HMR_4655No1: (No1) | 5.4466e-06 prot_Q86XF0 [extracellular] + pmet_HMR_4655 [cytosol] -> dihydrofolate [cytosol] + NADP+ [cytosol] | several | - | DHFR2 | -
HMR_4655No2: (No2) | 5.4466e-06 prot_P00374 [extracellular] + pmet_HMR_4655 [cytosol] -> dihydrofolate [cytosol] + NADP+ [cytosol] | several | - | DHFR | -
HMR_4655_REVNo2: (reversible) (No2) | 5.4466e-06 prot_P00374 [extracellular] + pmet_HMR_4655_REV [cytosol] -> folate [cytosol] + NADPH [cytosol] | several | - | DHFR | -
HMR_4654No2: (No2) | 0.0002572 prot_P00374 [extracellular] + pmet_HMR_4654 [cytosol] -> dihydrofolate [cytosol] + NAD+ [cytosol] | several | - | DHFR | -
HMR_4654_REVNo2: (reversible) (No2) | 5.4466e-06 prot_P00374 [extracellular] + pmet_HMR_4654_REV [cytosol] -> folate [cytosol] + NADH [cytosol] | several | - | DHFR | -
HMR_4333_REVNo2: (reversible) (No2) | 5.4466e-06 prot_P00374 [extracellular] + pmet_HMR_4333_REV [cytosol] -> dihydrofolate [cytosol] + H+ [cytosol] + NADPH [cytosol] | several | - | DHFR | -
HMR_4332No2: (No2) | pmet_HMR_4332 [cytosol] + 5.4466e-06 prot_P00374 [extracellular] -> NAD+ [cytosol] + THF [cytosol] | several | - | DHFR | -
HMR_4332_REVNo2: (reversible) (No2) | 5.4466e-06 prot_P00374 [extracellular] + pmet_HMR_4332_REV [cytosol] -> dihydrofolate [cytosol] + H+ [cytosol] + NADH [cytosol] | several | - | DHFR | -
HMR_8758No1: (No1) | formate [cytosol] + NAD+ [cytosol] + 0.00027778 prot_Q3SY69 [extracellular] -> CO2 [cytosol] + NADH [cytosol] | several | - | ALDH1L2 | -
HMR_3925No1: (No1) | dihydrobiopterin [cytosol] + H+ [cytosol] + NADH [cytosol] + 9.9206e-07 prot_P09417 [extracellular] -> NAD+ [cytosol] + tetrahydrobiopterin [cytosol] | several | - | QDPR | -
HMR_3925_REVNo1: (reversible) (No1) | NAD+ [cytosol] + tetrahydrobiopterin [cytosol] + 1.3889e-06 prot_P09417 [extracellular] -> dihydrobiopterin [cytosol] + H+ [cytosol] + NADH [cytosol] | several | - | QDPR | -